One subsystem of EMBL GEMs Campylobacter upsaliensis DSM 5365, a genome-scale metabolic model of Campylobacter upsaliensis DSM 5365: 5 reactions and 4 genes.
The model file names no subsystems; reactions are grouped by the subsystem or pathway that their identifiers have in BiGG, VMH, KEGG or MetaCyc, so a group may be only a fragment of its pathway.

1. Malic enzyme (NAD), EC 1.1.1.39
   L-Malate + NAD+ -> CO2 + NADH + Pyruvate  (cytosol)
   Genes: WP_027303833.1

2. Malic enzyme (NADP), EC 1.1.1.40
   L-Malate + NADP+ -> CO2 + NADPH + Pyruvate  (cytosol)
   Genes: WP_027303833.1

3. Inorganic diphosphatase, EC 3.6.1.1
   H2O + Diphosphate -> H+ + 2 Phosphate  (cytosol)
   Genes: ppa [WP_004277168_1] or WP_027303725.1

4. Inorganic triphosphatase, EC 3.6.1.25
   H2O + Inorganic triphosphate -> H+ + Phosphate + Diphosphate  (cytosol)
   Genes: WP_027303725.1

5. Phosphoenolpyruvate carboxykinase, EC 4.1.1.49
   ATP + Oxaloacetate -> ADP + CO2 + Phosphoenolpyruvate  (cytosol)
   Genes: WP_027304120.1

Subsystem: Anaplerotic Reactions